unknown_taxon_SEED_model (freiburgermsu/CommScores): Lipopolysaccharide biosynthesis
Organism: an organism or community that the file does not name
19 reactions and 36 genes.
The model file names no subsystems; reactions are grouped by the subsystem or pathway that their identifiers have in BiGG, VMH, KEGG or MetaCyc, so a group may be only a fragment of its pathway.

1. phosphoenolpyruvate D arabinose 5 phosphate C 1 carboxyvinyltransferase phosphate hydrolysing 2 carboxy 2 oxoethyl forming (rxn02331_c0), EC 2.5.1.55, 4.1.2.16
   H2O + Phosphoenolpyruvate + D-Arabinose5-phosphate => Phosphate + 3-Deoxy-D-manno-octulosonate8-phosphate  (cytosol)
   Genes: KA_S6_assembly.RAST.CDS.1184 or KA_S6_assembly.RAST.CDS.1184_mRNA

2. 3-Deoxy-D-manno-octulosonate-8-phosphate 8-phosphohydrolase (rxn02404_c0), EC 3.1.3.45
   H2O + 3-Deoxy-D-manno-octulosonate8-phosphate => Phosphate + KDO  (cytosol)
   Genes: KA_S6_assembly.RAST.CDS.3419 or KA_S6_assembly.RAST.CDS.3419_mRNA

3. CTP:3-deoxy-D-manno-octulosonate cytidylyltransferase (rxn02405_c0), EC 2.7.7.38
   CTP + KDO => PPi + H+ + CMP-KDO  (cytosol)
   Genes: KA_S6_assembly.RAST.CDS.2706 or KA_S6_assembly.RAST.CDS.2706_mRNA

4. CMP 3 deoxy D manno oct 2 ulosonate KDO lipid IVA 3 deoxy D manno oct 2 ulosonate transferase (rxn03439_c0), EC 2.4.99.13
   CMP-KDO + KDO-lipid IV(A) <=> CMP + H+ + kdo2-lipid iva  (cytosol)
   Genes: KA_S6_assembly.RAST.CDS.3078

5. Endotoxin Synthesis (lauroyl transferase) (rxn06865_c0), EC 2.3.1.-, 2.3.1.241
   kdo2-lipid iva + Dodecanoyl-ACP => Lauroyl-KDO2-lipid IV(A) + ACP  (cytosol)
   Genes: (KA_S6_assembly.RAST.CDS.2845 or KA_S6_assembly.RAST.CDS.2845_mRNA) or KA_S6_assembly.RAST.CDS.2845

6. Endotoxin Synthesis (myristoyl transferase) (rxn06848_c0), EC 2.3.1.-
   Lauroyl-KDO2-lipid IV(A) + Myristoyl-ACP => kdo2-lipid a + ACP  (cytosol)
   Genes: KA_S6_assembly.RAST.CDS.1026 or KA_S6_assembly.RAST.CDS.1026_mRNA

7. CMP 3 deoxy D manno oct 2 ulosonate lipid IVA 3 deoxy D manno oct 2 ulosonate transferase (rxn03182_c0), EC 2.4.99.12
   CMP-KDO + Lipid IV(A) <=> CMP + H+ + KDO-lipid IV(A)  (cytosol)
   Genes: KA_S6_assembly.RAST.CDS.3078

8. D glycero beta D manno heptose 7 phosphate aldose ketose isomerase (rxn03917_c0), EC 5.3.1.28
   Sedoheptulose7-phosphate <=> D-Glycero-D-manno-heptose7-phosphate  (cytosol)
   Genes: KA_S6_assembly.RAST.CDS.608 or KA_S6_assembly.RAST.CDS.608_mRNA

9. ATP D glycero beta D manno heptose 7 phosphate 1 phosphotransferase (rxn03918_c0), EC 2.7.1.167
   ATP + D-Glycero-D-manno-heptose7-phosphate => ADP + H+ + D-Glycero-D-manno-heptose1-7-bisphosphate  (cytosol)
   Genes: KA_S6_assembly.RAST.CDS.2181 or KA_S6_assembly.RAST.CDS.2181

10. D glycero beta D manno heptose 1 7 bisphosphate 7 phosphohydrolase (rxn03919_c0), EC 3.1.3.82
   H2O + D-Glycero-D-manno-heptose1-7-bisphosphate => Phosphate + D-Glycero-D-manno-heptose1-phosphate  (cytosol)
   Genes: KA_S6_assembly.RAST.CDS.2618 or KA_S6_assembly.RAST.CDS.2618_mRNA

11. ATP D glycero beta D manno heptose 1 phosphate adenylyltransferase (rxn03916_c0), EC 2.7.7.70
   ATP + D-Glycero-D-manno-heptose1-phosphate => PPi + ADP-D-glycero-D-manno-heptose  (cytosol)
   Genes: KA_S6_assembly.RAST.CDS.2181 or KA_S6_assembly.RAST.CDS.2181

12. ADP-D-glycero-D-manno-heptose 6-epimerase (rxn03511_c0), EC 5.1.3.20
   ADP-D-glycero-D-manno-heptose <=> ADP-L-glycero-D-manno-heptose  (cytosol)
   Genes: KA_S6_assembly.RAST.CDS.3085 or KA_S6_assembly.RAST.CDS.3085_mRNA

13. 3 Hydroxytetradecanoly acyl carrier protein UDP N acetyl glucosamine 3 O 3 hydroxytetradecanoyltransferase (rxn06729_c0), EC 2.3.1.129
   UDP-N-acetylglucosamine + H+ + HMA => UDP-3-O-(beta-hydroxymyristoyl)-N-acetylglucosamine + ACP  (cytosol)
   Genes: (KA_S6_assembly.RAST.CDS.2885 or KA_S6_assembly.RAST.CDS.2885_mRNA or KA_S6_assembly.RAST.CDS.3228 or KA_S6_assembly.RAST.CDS.3228_mRNA or KA_S6_assembly.RAST.CDS.3229 or KA_S6_assembly.RAST.CDS.3229_mRNA) and (KA_S6_assembly.RAST.CDS.2599 or KA_S6_assembly.RAST.CDS.2599_mRNA or KA_S6_assembly.RAST.CDS.997 or KA_S6_assembly.RAST.CDS.997_mRNA)

14. UDP 3 O 3R 3 hydroxymyristoyl N acetylglucosamine amidohydrolase (rxn03146_c0), EC 3.5.1.108
   H2O + UDP-3-O-(beta-hydroxymyristoyl)-N-acetylglucosamine <=> Acetate + UDP-3-O-(beta-hydroxymyristoyl)-D-glucosamine  (cytosol)
   Genes: KA_S6_assembly.RAST.CDS.2514

15. 3R 3 hydroxymyristoyl acyl carrier protein UDP 3 O 3R 3 hydroxymyristoyl alpha D glucosamine N acetyltransferase (rxn06723_c0), EC 2.3.1.191
   UDP-3-O-(beta-hydroxymyristoyl)-D-glucosamine + HMA => UDP-2,3-bis(3-hydroxytetradecanoyl)glucosamine + ACP  (cytosol)
   Genes: KA_S6_assembly.RAST.CDS.2597

16. UDP 2 3 bis3 hydroxytetradecanoylglucosamine 2 3 bis 3 hydroxytetradecanoyl alpha D glucosaminyl 1 phosphate 2 3 bis3 hydroxytetradecanoyl glucosaminyltransferase (rxn03159_c0), EC 2.4.1.182
   UDP-2,3-bis(3-hydroxytetradecanoyl)glucosamine + Lipid X <=> UDP + Lipid A disaccharide  (cytosol)
   Genes: KA_S6_assembly.RAST.CDS.2600 or KA_S6_assembly.RAST.CDS.2600_mRNA

17. ATP 2 3 2 3 tetrakis3 hydroxytetradecanoyl D glucosaminyl beta D 1 6 glucosaminyl alpha phosphate 4 O phosphotransferase (rxn03181_c0), EC 2.7.1.130
   ATP + Lipid A disaccharide => ADP + H+ + Lipid IV(A)  (cytosol)
   Genes: KA_S6_assembly.RAST.CDS.2703 or KA_S6_assembly.RAST.CDS.2703_mRNA

18. UDP 2 3 bis3R 3 hydroxymyristoyl alpha D glucosamine 2 3 bis3R 3 hydroxymyristoyl beta D glucosaminyl 1 phosphate phosphohydrolase (rxn03130_c0), EC 3.6.1.54
   H2O + UDP-2,3-bis(3-hydroxytetradecanoyl)glucosamine => 2 H+ + UMP + Lipid X  (cytosol)
   Genes: KA_S6_assembly.RAST.CDS.386 or KA_S6_assembly.RAST.CDS.386_mRNA

19. D-glycero-alpha-D-manno-heptose 7-phosphate aldose-ketose-isomerase (rxn16611_c0), EC 5.3.1.28
   Sedoheptulose7-phosphate <=> (5R)-5-[(1R)-1-hydroxy-2-(phosphonatooxy)ethyl]-alpha-D-lyxopyranose  (cytosol)
   Genes: KA_S6_assembly.RAST.CDS.608 or KA_S6_assembly.RAST.CDS.608_mRNA